One subsystem of 28116.7 (emmamglass/PATHGENN), a genome-scale metabolic model of Bacteroides ovatus: 17 reactions and 19 genes.
The model file names no subsystems; reactions are grouped by the subsystem or pathway that their identifiers have in BiGG, VMH, KEGG or MetaCyc, so a group may be only a fragment of its pathway.
Gene identifiers with a prefix, such as mtuh:I917_06110, appear to be sequence matches in KEGG and can belong to other species.

1. Molybdenum Cofactor Biosynthesis Protein 1, EC 4.1.99.18
   GTP + H2O -> 8-amino-2,12,12-trihydroxy-4,4a,5a,6,9,10,11,11a,12,12a-decahydro-[1,3,2]dioxaphosphinino[4',5':5,6]pyrano[3,2-g]pteridine 2-oxide + PPi + H+  (cytosol)
   Genes: mtuh:I917_06110 or ntm:BTDUT50_10995

2. 7-carboxy-7-carbaguanine:ammonia ligase (ADP-forming), EC 6.3.4.20
   2-amino-4-oxo-4,7-dihydro-3H-pyrrolo[2,3-d]pyrimidine-5-carboxylate + ATP + NH3 -> 7-Cyano-7-deazaguanine + H2O + ADP + Phosphate + H+  (cytosol)
   Genes: boa:Bovatus_01653

3. Gtp 8,9-Hydrolase, EC 3.5.4.16
   H2O + GTP -> Formamidopyrimidine nucleoside triphosphate + H+  (cytosol)
   Genes: ped:ING2D1G_0962 or boa:Bovatus_04048 or wsu:WS2117

4. Formamidopyrimidine Nucleoside Triphosphate Amidohydrolase, EC 3.5.4.16
   H2O + Formamidopyrimidine nucleoside triphosphate <-> 2,5-Diaminopyrimidine nucleoside triphosphate + Formate + H+  (cytosol)
   Genes: ped:ING2D1G_0962 or boa:Bovatus_04048 or wsu:WS2117

5. 2,5-Diaminopyrimidine Nucleoside Triphosphate Mutase, EC 3.5.4.16
   2,5-Diaminopyrimidine nucleoside triphosphate <-> 2,5-Diamino-6-(5'-triphosphoryl-3',4'-trihydroxy-2'-oxopentyl)- amino-4-oxopyrimidine  (cytosol)
   Genes: ped:ING2D1G_0962 or boa:Bovatus_04048 or wsu:WS2117

6. 2-Amino-4-Hydroxy-6-(Erythro-1,2,3-Trihydroxypropyl) Dihydropteridine Triphosphate Hydrolase, EC 3.5.4.16
   2,5-Diamino-6-(5'-triphosphoryl-3',4'-trihydroxy-2'-oxopentyl)- amino-4-oxopyrimidine -> H2O + 7,8-Dihydroneopterin 3'-triphosphate  (cytosol)
   Genes: ped:ING2D1G_0962 or boa:Bovatus_04048 or wsu:WS2117

7. 2-Amino-4-Hydroxy-6-(Erythro-1,2,3-Trihydroxypropyl) Dihydropteridine Triphosphate Lyase, EC 4.2.3.12
   7,8-Dihydroneopterin 3'-triphosphate <-> Triphosphate + 6-Pyruvoyltetrahydropterin  (cytosol)
   Genes: boa:Bovatus_04673

8. 7,8-Dihydroneopterin 3'-Triphosphate Acetaldehyde-Lyase (6-Carboxy-5,6,7,8-Tetrahydropterin And Triphosphate-Forming), EC 4.1.2.50
   H2O + 7,8-Dihydroneopterin 3'-triphosphate <-> 2-amino-4-oxo-3,4,5,6,7,8-hexahydropteridine-6-carboxylate + H+ + Acetaldehyde + Triphosphate  (cytosol)
   Genes: boa:Bovatus_04673

9. 2-Amino-4-Hydroxy-6-(Erythro-1,2,3-Trihydroxypropyl) Dihydropteridine Triphosphate Phosphohydrolase (Alkaline Optimum), EC 3.1.3.1
   3 H2O + 7,8-Dihydroneopterin 3'-triphosphate -> Dihydroneopterin + 3 Phosphate + 2 H+  (cytosol)
   Genes: boa:Bovatus_03217 or boa:Bovatus_03811 or llm:llmg_1854

10. Dihydroneopterin Aldolase, EC 4.1.2.25
   Dihydroneopterin <-> Glycolaldehyde + 6-hydroxymethyl dihydropterin  (cytosol)
   Genes: bxy:BXY_11350

11. 2-Amino-4-hydroxy-6-hydroxymethyl-7,8-dihydropteridine:4-, EC 2.5.1.15
   6-hydroxymethyl dihydropterin + ABEE <-> H2O + Dihydropteroate  (cytosol)
   Genes: boa:Bovatus_03771

12. 7,8-dihydrofolate synthetase, EC 6.3.2.12, 6.3.2.17
   Dihydropteroate + ATP + L-Glutamate -> Dihydrofolate + ADP + Phosphate + H+  (cytosol)
   Genes: erm:EYR00_09860 or boa:Bovatus_01354

13. 2-amino-4-hydroxy-6-hydroxymethyldihydropteridine diphosphokinase, EC 2.7.6.3
   ATP + 6-hydroxymethyl dihydropterin <-> AMP + 2 H+ + 2-Amino-4-hydroxy-6-hydroxymethyl-7-8-dihydropteridinediphosphate  (cytosol)
   Genes: boa:Bovatus_00877 or boa:Bovatus_03298

14. (2-amino-4-hydroxy-7,8-dihydropteridin-6-yl)methyl-diphosphate:4-aminobenzoate 2-amino-4-hydroxydihydropteridine-6-methenyltransferase, EC 2.5.1.15
   2-Amino-4-hydroxy-6-hydroxymethyl-7-8-dihydropteridinediphosphate + ABEE -> PPi + Dihydropteroate  (cytosol)
   Genes: boa:Bovatus_03771

15. Aminodeoxychorismate Synthase, EC 2.6.1.85
   L-Glutamine + Chorismate <-> L-Glutamate + ADC  (cytosol)
   Genes: boa:Bovatus_00858

16. Tetrahydromethanopterin:Alpha-L-Glutamate Ligase (Adp-Forming), EC 6.3.2.33
   ATP + L-Glutamate + H4MPT -> tetrahydrosarcinapterin + ADP + Phosphate + H+  (cytosol)
   Genes: mbu:Mbur_1276

17. Aminodeoxychorismate Lyase, EC 4.1.3.38
   ADC -> ABEE + Pyruvate + H+  (cytosol)
   Genes: boa:Bovatus_00857

Genes: mtuh:I917_06110, ntm:BTDUT50_10995, boa:Bovatus_01653, boa:Bovatus_04673, boa:Bovatus_03217, boa:Bovatus_03811, llm:llmg_1854, erm:EYR00_09860, boa:Bovatus_01354, boa:Bovatus_00857, boa:Bovatus_03771, mbu:Mbur_1276, ped:ING2D1G_0962, boa:Bovatus_04048, wsu:WS2117, bxy:BXY_11350, boa:Bovatus_00877, boa:Bovatus_03298, boa:Bovatus_00858

Subsystem: Folate biosynthesis